Saccharomyces_cerevisiae_(baker's_yeast)_SEED_model (yw595/SEED): Reactions with no subsystem (part 1 of 2)
Organism: Saccharomyces cerevisiae
282 reactions and 156 genes.

- Citrate ⇌ Isocitrate in the cytosol. citrate hydro-lyase (EC 4.2.1.3), encoded by (ACO1 [YLR304C]) or (ACO2 [YJL200C]).
- NADH + Ubiquinone-9 ⇌ NAD + QH2 in the cytosol. Acyl carrier protein, mitochondrial, encoded by (ACP1 [YKL192C]) or (NDI1 [YML120C]).
- S-Adenosyl-L-methionine + 3-Demethylubiquinone-9 ⇌ S-Adenosyl-homocysteine + QH2 in the cytosol. Hexaprenyldihydroxybenzoate methyltransferase, mitochondrial, encoded by COQ3 [YOL096C].
- S-Adenosyl-L-methionine + 2-nonaprenyl-6-methoxy-1,4-benzoquinone ⇌ S-Adenosyl-homocysteine + 2-nonaprenyl-3-methyl-6-methoxy-1,4-benzoquinone in the cytosol. Ubiquinone biosynthesis methyltransferase COQ5, mitochondrial, encoded by COQ5 [YML110C].
- S-Adenosyl-L-methionine + 2-nonaprenyl-6-hydroxyphenol ⇌ S-Adenosyl-homocysteine + 2-nonaprenyl-6-methoxyphenol in the cytosol. Dimethyladenosine transferase, encoded by DIM1 [YPL266W].
- S-Adenosyl-L-methionine + UroporphyrinogenIII ⇌ S-Adenosyl-homocysteine + Sirohydrochlorin in the cytosol. Uroporphyrinogen-III C-methyltransferase, encoded by MET1 [YKR069W].
- O2 + 2-nonaprenyl-6-methoxyphenol ⇌ 2-nonaprenyl-6-methoxy-1,4-benzoquinone in the cytosol. 2-octaprenyl-6-methoxyphenol hydroxylase, encoded by unknown gene.
- O2 + 2-nonaprenyl-3-methyl-6-methoxy-1,4-benzoquinone ⇌ 3-Demethylubiquinone-9 in the cytosol. Ubiquinone biosynthesis monooxygenase COQ6, encoded by COQ6 [YGR255C].
- 1.5 H+ + 2 Cytochrome c3+ + QH2 ⇌ 2 Cytochrome c2+ + Ubiquinone-9 in the cytosol. Cytochrome b-c1 complex subunit Rieske, mitochondrial, encoded by RIP1 [YEL024W].
- 2 Cytochrome c3+ + Lactate ⇌ Pyruvate + 2 H+ + 2 Cytochrome c2+ in the cytosol. D-lactate dehydrogenase [cytochrome] 1, mitochondrial, encoded by DLD1 [YDL174C].
- Pyruvate + H+ + 2-Oxobutyrate ⇌ CO2 + acetohydroxybutyrate in the cytosol. Acetolactate synthase catalytic subunit, mitochondrial, encoded by ILV2 [YMR108W].
- NADPH + H+ + acetohydroxybutyrate ⇌ NADP + 2,3-Dihydroxy-3-methylvalerate in the cytosol. Ketol-acid reductoisomerase, mitochondrial, encoded by ILV5 [YLR355C].
- Pyruvate + H+ + Lipoamide → CO2 + S-Acetyldihydrolipoamide in the cytosol. pyruvate:[dihydrolipoyllysine-residue (EC 1.2.4.1), encoded by PDA1 [YER178W].
- H2O + Pyruvate + Glyceraldehyde3-phosphate ⇌ Phosphate + CO2 + 1-Deoxy-D-xylulose in the cytosol. Hypothetical enzyme, encoded by unknown gene.
- L-Tyrosine + L-Cysteine + 1-Deoxy-D-xylulose ⇌ CO2 + 4-Methyl-5--2-hydroxyethyl-thiazole + p-methylolphenol in the cytosol. ThiG protein, encoded by unknown gene.
- FADH2 + Ubiquinone-9 ⇌ FAD + QH2 in the cytosol. Succinate dehydrogenase [ubiquinone] cytochrome b subunit, mitochondrial, encoded by SDH3 [YKL141W].
- AMP + GTP ⇌ ADP + GDP in the cytosol. adentylate kinase (GTP), encoded by ADK1 [YDR226W].
- AMP + ITP ⇌ ADP + IDP in the cytosol. adentylate kinase (ITP) (EC 2.7.4.3), encoded by ADK1 [YDR226W].
- AMP + ITP ⇌ ADP + IDP in the cytosol. adentylate kinase (ITP) (EC 2.7.4.3), encoded by ADK1 [YDR226W].
- AMP + GTP ⇌ ADP + GDP in the cytosol. adentylate kinase (GTP), encoded by ADK1 [YDR226W].
- ADP + GTP + H+ ⇌ H2O + Phosphate + AppppA in the cytosol. 5',5'''-P-1,P-4-tetraphosphate phosphorylase, encoded by APA1 [YCL050C].
- GDP + GTP ⇌ Phosphate + H+ + GppppG in the cytosol. ATP adenylyltransferase (EC 2.7.7.53), encoded by APA1 [YCL050C].
- NAD + D-Arabinose ⇌ NADH + H+ + D-Arabinono-1,4-lactone in the cytosol. D-Arabinose:NAD+ 1-oxidoreductase (EC 1.1.1.116), encoded by ARA1 [YBR149W].
- NADP + D-Arabinose ⇌ NADPH + H+ + D-Arabinono-1,4-lactone in the cytosol. D-Arabinose:NADP+ 1-oxidoreductase (EC 1.1.1.117), encoded by ARA1 [YBR149W].
- ATP + H+ + N-Acetyl-L-glutamate ⇌ ADP + N-acetyl-L-gamma-glutamyl-phosphate in the cytosol. Acetylglutamate kinase, encoded by ARG56 [YER069W].
- NADPH + N-acetyl-L-gamma-glutamyl-phosphate ⇌ NADP + Phosphate + 2-Acetamido-5-oxopentanoate in the cytosol. N-acetyl-gamma-glutamyl-phosphate reductase, encoded by ARG56 [YER069W].
- NADP + Acylglycerone phosphate ⇌ NADPH + 1-Acyl-sn-glycerol 3-phosphate in the cytosol. NADPH-dependent 1-acyldihydroxyacetone phosphate reductase, encoded by AYR1 [YIL124W].
- H2O + ATP + 2 NAD + H2S + Dethiobiotin ⇌ 2 NADH + PPi + AMP + 2 H+ + BIOT in the cytosol. Biotin synthase, encoded by BIO2 [YGR286C].
- 2 H2O + 2 ATP + CO2 + L-Glutamine ⇌ 2 ADP + Phosphate + L-Glutamate + 2 H+ + Carbamoylphosphate in the cytosol. Carbamoyl-phosphate synthase arginine-specific large chain, encoded by (CPA2 [YJR109C]) or (URA2 [YJL130C]).
- 59.276 ATP + 0.051 AMP + 0.268 L-Glutamate + 0.32518 Glycine + 0.35734 L-Alanine + 0.23942 L-Lysine + 0.17152 L-Aspartate + 0.05 CMP + 0.02 Sulfate + 0.13579 L-Arginine + 0.268 L-Glutamine + 0.25371 L-Serine + 0.050027 L-Methionine + 0.028 L-Tryptophan + 0.11435 L-Phenylalanine + 0.096481 L-Tyrosine + 0.04288 L-Cysteine + 0.067 UMP + 0.25014 L-Leucine + 0.075041 L-Histidine + 0.051 GMP + 0.12864 L-Proline + 0.17152 L-Asparagine + 0.51852 Glycogen + 0.25728 L-Valine + 0.19653 L-Threonine + 0.002432 dCMP + 0.003587 dAMP + 0.002432 dGMP + 0.003587 dTMP + 0.17152 L-Isoleucine + 0.023371 TRHL + 0.82099 Mannan + 1.1358 1,3-beta-Glucan ⇌ 59.276 ADP + 59.305 Phosphate + Biomass in the cytosol. Biomass production, carbon limited, encoded by unknown gene.
- 59.276 ATP + 0.04 AMP + 0.231 L-Glutamate + 0.278 Glycine + 0.252 L-Alanine + 0.204 L-Lysine + 0.153 L-Aspartate + 0.039 CMP + 0.02 Sulfate + 0.098 L-Arginine + 0.231 L-Glutamine + 0.225 L-Serine + 0.044 L-Methionine + 0.028 L-Tryptophan + 0.092 L-Phenylalanine + 0.068 L-Tyrosine + 0.044 L-Cysteine + 0.052 UMP + 0.207 L-Leucine + 0.071 L-Histidine + 0.04 GMP + 0.118 L-Proline + 0.153 L-Asparagine + 0.667 Glycogen + 0.18657 L-Valine + 0.16 L-Threonine + 0.003 dCMP + 0.004 dAMP + 0.003 dGMP + 0.004 dTMP + 0.142 L-Isoleucine + 0.085 TRHL + 0.994 Mannan + 0.963 1,3-beta-Glucan + lipids ⇌ 59.276 ADP + 59.305 Phosphate + Biomass in the cytosol. Biomass production, nitrogen limited, encoded by unknown gene.
- L-Glutamine + 5-[(5-phospho-1-deoxy-D-ribulos-1-ylamino)methylideneamino]-1-(5-phospho-D-ribosyl)imidazole-4-carboxamide ⇌ L-Glutamate + H+ + D-erythro-imidazol-glycerol-phosphate + AICAR in the cytosol. Imidazole glycerol phosphate synthase hisHF, encoded by HIS7 [YBR248C].
- ATP + L-Glutamate ⇌ PPi + AMP + L-Glutamyl-tRNA-Glu in the cytosol. Glutamyl-tRNA synthetase, mitochondrial, encoded by MSE1 [YOL033W].
- ATP + L-Glutamate ⇌ PPi + AMP + L-Glutamyl-tRNA-Glu in the cytosol. Glutamyl-tRNA synthetase, mitochondrial, encoded by MSE1 [YOL033W].
- ATP + L-Glutamate + H+ ⇌ ADP + alpha-D-Glutamyl phosphate in the cytosol. ATP:L-glutamate 1-phosphotransferase (EC 2.7.2.13), encoded by PRO1 [YDR300C].
- NADH + alpha-D-Glutamyl phosphate ⇌ NAD + Phosphate + L-Glutamate5-semialdehyde in the cytosol. Gamma-glutamyl phosphate reductase, encoded by PRO2 [YOR323C].
- NADPH + alpha-D-Glutamyl phosphate ⇌ NADP + Phosphate + L-Glutamate5-semialdehyde in the cytosol. Gamma-glutamyl phosphate reductase, encoded by PRO2 [YOR323C].
- H2O + NADP + L-Glutamate5-semialdehyde ⇌ NADPH + L-Glutamate + 2 H+ in the cytosol. D1-pyrroline-5-carboxylate dehydrogenase, mitochondrial (EC 1.5.1.12), encoded by PUT2 [YHR037W].
- H2O + Allantoin ⇌ H+ + Allantoate in the cytosol. Allantoin amidohydrolase (EC 3.5.2.5), encoded by DAL1 [YIR027C].
- ATP + L-Asparagine + tRNA ⇌ PPi + AMP + Asn-tRNA(Asn) in the cytosol. Asparaginyl-tRNA synthetase, cytoplasmic, encoded by DED81 [YHR019C].
- Sphinganine 1-phosphate ⇌ Phosphoethanolamine + C16-aldehyde in the cytosol. Sphingosine-1-phosphate lyase, encoded by DPL1 [YDR294C].
- Phytosphingosine 1-phosphate ⇌ Phosphoethanolamine + C16-aldehyde in the cytosol. Sphingosine-1-phosphate lyase, encoded by DPL1 [YDR294C].
- NADPH + O2 + Lanosterol ⇌ NADP + 4,4-dimethylcholesta-8,14,24-trienol in the cytosol. Cytochrome P450 51, encoded by ERG11 [YHR007C].
- NADPH + H+ + 4,4-dimethylcholesta-8,14,24-trienol ⇌ NADP + 4,4-dimethylzymosterol in the cytosol. C-14 sterol reductase, encoded by ERG24 [YNL280C].
- 0.005603 Ergosterol + 3.2e-05 Lanosterol + 0.000114 Fecosterol + 1.5e-05 Zymosterol + 0.000125 5,7,22,24(28)-Ergostatetraenol + 0.000373 ps_BS + 0.000697 Phosphatidylethanolamine + 0.002884 Lecithin + 0.000781 Triglyceride + 0.001531 1-Phosphatidyl-myo-inositol + 9.6e-05 Episterol + 5.6e-05 4,4-dimethylzymosterol + 0.000812 ergosterol-ester + 6.6e-05 inositol-mannose-P-inositol-P-D-ceramide + 0.000351 inositol-mannose-P-inositol-P-P-ceramide + 0.000206 acyl-acid ⇌ lipids in the cytosol. Model-specific reaction, used to group lipid formation for biomass production (carbon limited), encoded by unknown gene.
- 0.005155 Ergosterol + 7.4e-05 Lanosterol + 6.8e-05 Fecosterol + 1.5e-05 Zymosterol + 0.000167 5,7,22,24(28)-Ergostatetraenol + 0.000302 ps_BS + 8.3e-05 Phosphatidylethanolamine + 0.00166 Lecithin + 0.003618 Triglyceride + 0.001656 1-Phosphatidyl-myo-inositol + 6.2e-05 Episterol + 4.6e-05 4,4-dimethylzymosterol + 0.004632 ergosterol-ester + 9e-06 inositol-mannose-P-inositol-P-D-ceramide + 7.5e-05 inositol-mannose-P-inositol-P-P-ceramide + 0.000723 acyl-acid ⇌ lipids in the cytosol. Model-specific reaction, used to group lipid formation for biomass production (nitrogen limited), encoded by unknown gene.
- 3 O2 + 4,4-dimethylzymosterol ⇌ intermediate-methylzymosterol-I in the cytosol. C-4 methylsterol oxidase, encoded by ERG25 [YGR060W].
- intermediate-methylzymosterol-I ⇌ CO2 + intermediate-methylzymosterol-II in the cytosol. Sterol-4-alpha-carboxylate 3-dehydrogenase, decarboxylating, encoded by ERG26 [YGL001C].
- NADPH + intermediate-methylzymosterol-II ⇌ NADP + 4-methylzymosterol in the cytosol. 3-keto-steroid reductase, encoded by ERG27 [YLR100W].
- 3 O2 + 4-methylzymosterol ⇌ zymosterol intermediate 1 in the cytosol. C-4 methylsterol oxidase, encoded by ERG25 [YGR060W].
- zymosterol intermediate 1 ⇌ CO2 + zymosterol intermediate 2 in the cytosol. Sterol-4-alpha-carboxylate 3-dehydrogenase, decarboxylating, encoded by ERG26 [YGL001C].
- NADPH + (2E)-Octadecenoyl-[acp] ⇌ NADP + stearoyl-ACP in the cytosol. Enoyl-[acyl-carrier protein] reductase [NADPH, B-specific], mitochondrial, encoded by ETR1 [YBR026C].
- NADPH + (2E)-Octadecenoyl-[acp] ⇌ NADP + stearoyl-ACP in the cytosol. Enoyl-[acyl-carrier protein] reductase [NADPH, B-specific], mitochondrial, encoded by ETR1 [YBR026C].
- CoA + stearoyl-ACP ⇌ ACP + octadecanoyl-CoA in the cytosol. [Acyl-carrier-protein] acetyltransferase, encoded by FAS1 [YKL182W].
- CoA + Decanoyl-ACP ⇌ Decanoyl-CoA + ACP in the cytosol. [Acyl-carrier-protein] acetyltransferase, encoded by FAS1 [YKL182W].
- 0.18873 Palmitoyl-CoA + 0.02997 Lauroyl-CoA + 0.053571 Myristoyl-CoA + 0.031552 Decanoyl-CoA + 0.47654 hexadecanoyl-9-ene-CoA + 0.12368 octadecanoyl-9-ene-CoA + 0.077912 octadecanoyl-CoA + 0.018042 tetradecanoyl-9-ene-CoA ⇌ CoA + acyl-acid in the cytosol. Model-specific reaction, pools acyl-CoAs, encoded by unknown gene.
- Lecithin ⇌ glycerophosphatidylcholine + acyl-acid in the cytosol. Lysophospholipase NTE1, encoded by NTE1 [YML059C].
- 1,2-Diacyl-sn-glycerol + Lecithin ⇌ CoA + glycerophosphatidylcholine in the cytosol. Phospholipid:diacylglycerol acyltransferase, encoded by LRO1 [YNR008W].
- lysophosphatidylcholine ⇌ glycerophosphatidylcholine + acyl-acid in the cytosol. Lysophospholipase 1, encoded by (PLB1 [YMR008C]) or (PLB2 [YMR006C]) or (PLB3 [YOL011W]).
- 2 Lecithin ⇌ glycerophosphatidylcholine + lysophosphatidylcholine + acyl-acid in the cytosol. Sporulation-specific protein 22, encoded by SPO22 [YIL073C].
- Acyl-CoA ⇌ CoA + acyl-acid in the cytosol. Peroxisomal acyl-coenzyme A thioester hydrolase 1, encoded by TES1 [YJR019C].
- H2O + ergosterol-ester ⇌ H+ + Ergosterol + acyl-acid in the cytosol. Sterol esterase TGL1, encoded by (TGL1 [YKL140W]) or (YEH1 [YLL012W]) or (YEH2 [YLR020C]).
- Ergosterol + Acyl-CoA ⇌ CoA + ergosterol-ester in the cytosol. Sterol O-acyltransferase 1, encoded by (ARE1 [YCR048W]) or (ARE2 [YNR019W]).
- H2O + Triglyceride ⇌ H+ + 1,2-Diacyl-sn-glycerol + acyl-acid in the cytosol. Lipase 2, encoded by (TGL2 [YDR058C]) or (TGL3 [YMR313C]) or (TGL4 [YKR089C]) or (TGL5 [YOR081C]).
- 1,2-Diacyl-sn-glycerol + inositol-phosphoryl-D-ceramide ⇌ Ceramide + 1-Phosphatidyl-myo-inositol in the cytosol. Inositol phosphosphingolipids phospholipase C, encoded by ISC1 [YER019W].
- Ceramide + 1-Phosphatidyl-myo-inositol ⇌ inositol-phosphoryl-D-ceramide in the cytosol. Aureobasidin A resistance protein, encoded by AUR1 [YKL004W].
- GDP-mannose + inositol-phosphoryl-D-ceramide ⇌ GDP + mannose-inositol-P-D-ceramide in the cytosol. Mannosyl phosphorylinositol ceramide synthase regulatory protein CSG2, encoded by (CSG2 [YBR036C]) or (SUR1 [YPL057C]).
- 1-Phosphatidyl-myo-inositol + mannose-inositol-P-D-ceramide ⇌ H2O + inositol-mannose-P-inositol-P-D-ceramide in the cytosol. Inositolphosphotransferase 1, encoded by IPT1 [YDR072C].
- H2O + inositol-phosphoryl-D-ceramide ⇌ Ceramide + Inositol 3-phosphate in the cytosol. Inositol phosphosphingolipids phospholipase C, encoded by ISC1 [YER019W].
- Sphinganine + Long-chain acyl-CoA ⇌ CoA + Ceramide in the cytosol. Sphingosine N-acyltransferase LAC1, encoded by (LAC1 [YKL008C]) or (LAG1 [YHL003C]).
- H2O + Ceramide ⇌ Sphinganine in the cytosol. Alkaline ceramidase YDC1, encoded by (YDC1 [YPL087W]) or (YPC1 [YBR183W]).
- H2O + inositol-phosphoryl-P-ceramide ⇌ Inositol 3-phosphate + Ceramide II in the cytosol. Inositol phosphosphingolipids phospholipase C, encoded by ISC1 [YER019W].
- Ceramide II + 1-Phosphatidyl-myo-inositol ⇌ inositol-phosphoryl-P-ceramide in the cytosol. Aureobasidin A resistance protein, encoded by AUR1 [YKL004W].
- GDP-mannose + inositol-phosphoryl-P-ceramide ⇌ GDP + mannose-inositol-P-P-ceramide in the cytosol. Mannosyl phosphorylinositol ceramide synthase regulatory protein CSG2, encoded by (CSG2 [YBR036C]) or (SUR1 [YPL057C]).
- 1-Phosphatidyl-myo-inositol + mannose-inositol-P-P-ceramide ⇌ H2O + inositol-mannose-P-inositol-P-P-ceramide in the cytosol. Inositolphosphotransferase 1, encoded by IPT1 [YDR072C].
- 1,2-Diacyl-sn-glycerol + inositol-phosphoryl-P-ceramide ⇌ Ceramide II + 1-phosphatidyl-P-myo-inositol in the cytosol. Inositol phosphosphingolipids phospholipase C, encoded by ISC1 [YER019W].
- Phytosphingosine + Long-chain acyl-CoA ⇌ CoA + Ceramide II in the cytosol. Sphingosine N-acyltransferase LAC1, encoded by (LAC1 [YKL008C]) or (LAG1 [YHL003C]).
- H2O + Ceramide II ⇌ Phytosphingosine in the cytosol. Alkaline ceramidase YDC1, encoded by (YDC1 [YPL087W]) or (YPC1 [YBR183W]).
- ATP + Phytosphingosine ⇌ ADP + Phytosphingosine 1-phosphate in the cytosol. sphingolipid long chain base kinase (phytosphingosine), encoded by (LCB4 [YOR171C]) or (LCB5 [YLR260W]).
- H2O + Phytosphingosine 1-phosphate → Phosphate + H+ + Phytosphingosine in the cytosol. sphingoid base-phosphate phosphatase (phytosphingosine 1-phosphate), encoded by (LCB3 [YJL134W]) or (YSR3 [YKR053C]).
- Phosphatidylinositol 4-phosphate ⇌ Phosphate + 1-Phosphatidyl-myo-inositol in the cytosol. Inositol-1,4,5-trisphosphate 5-phosphatase, encoded by (INP52 [YNL106C]) or (INP53 [YOR109W]) or (SAC1 [YKL212W]).
- 0.15423 Palmitoyl-CoA + 0.008277 Lauroyl-CoA + 0.019114 Myristoyl-CoA + 0.00829 Decanoyl-CoA + 0.60495 hexadecanoyl-9-ene-CoA + 0.1619 octadecanoyl-9-ene-CoA + 0.037531 octadecanoyl-CoA + 0.005707 tetradecanoyl-9-ene-CoA ⇌ Acyl-CoA in the cytosol. Model-specific reaction, pools acyl-CoAs, encoded by unknown gene.
- CoA + 3-keto-dodecanoyl-CoA ⇌ Acetyl-CoA + Decanoyl-CoA in the cytosol. 3-ketoacyl-CoA thiolase, peroxisomal, encoded by POT1 [YIL160C].
- Acetyl-CoA + Carnitine → CoA + O-Acetylcarnitine in the cytosol. Acetyl-CoA:carnitine O-acetyltransferase (EC 2.3.1.7), encoded by (CAT2 [YML042W]) or (YAT2 [YER024W]).
- H2O + ATP + CO2 + Acetyl-CoA ⇌ ADP + Phosphate + 2 H+ + Malonyl-CoA in the cytosol. Acetyl-CoA carboxylase, mitochondrial, encoded by HFA1 [YMR207C].
- H+ + Malonyl-CoA + Lauroyl-CoA ⇌ CoA + CO2 + 3-keto-C14-CoA in the cytosol. Elongation of fatty acids protein 1, encoded by ELO1 [YJL196C].
- NAD + 3-hydroxy-C14-CoA ⇌ NADH + H+ + 3-keto-C14-CoA in the cytosol. D-3-hydroxyacyl-CoA dehydrogenase, encoded by FOX2 [YKR009C].
- NADPH + H+ + 3-keto-C14-CoA ⇌ NADP + 3-hydroxy-C14-CoA in the cytosol. Microsomal beta-keto-reductase, encoded by IFA38 [YBR159W].
- H2O + trans-2-C14-CoA ⇌ 3-hydroxy-C14-CoA in the cytosol. Acyl-coenzyme A oxidase, encoded by POX1 [YGL205W].
- 3-hydroxy-C14-CoA ⇌ trans-2-C14-CoA in the cytosol. Model-specific reaction, involved in the elongation of fatty acids, encoded by unknown gene.
- trans-3-C14-CoA ⇌ trans-2-C14-CoA in the cytosol. Delta(3,5)-Delta(2,4)-dienoyl-CoA isomerase, encoded by (DCI1 [YOR180C]) or (ECI1 [YLR284C]).
- O2 + Myristoyl-CoA ⇌ H2O2 + trans-2-C14-CoA in the cytosol. Acyl-coenzyme A oxidase, encoded by POX1 [YGL205W].
- NADPH + H+ + trans-2,4-C14-CoA ⇌ NADP + trans-2-C14-CoA in the cytosol. Peroxisomal 2,4-dienoyl-CoA reductase SPS19, encoded by SPS19 [YNL202W].
- NADPH + H+ + trans-2-C14-CoA ⇌ NADP + Myristoyl-CoA in the cytosol. Enoyl reductase TSC13, encoded by TSC13 [YDL015C].
- H+ + Malonyl-CoA + Myristoyl-CoA ⇌ CoA + CO2 + 3-keto-C16-CoA in the cytosol. Elongation of fatty acids protein 1, encoded by ELO1 [YJL196C].
- NAD + 3-hydroxy-C16-CoA ⇌ NADH + H+ + 3-keto-C16-CoA in the cytosol. D-3-hydroxyacyl-CoA dehydrogenase, encoded by FOX2 [YKR009C].
- NADPH + H+ + 3-keto-C16-CoA ⇌ NADP + 3-hydroxy-C16-CoA in the cytosol. Microsomal beta-keto-reductase, encoded by IFA38 [YBR159W].
- H2O + trans-2-C16-CoA ⇌ 3-hydroxy-C16-CoA in the cytosol. Acyl-coenzyme A oxidase, encoded by POX1 [YGL205W].
- 3-hydroxy-C16-CoA ⇌ trans-2-C16-CoA in the cytosol. Model-specific reaction, involved in the elongation of fatty acids, encoded by unknown gene.
- trans-3-C16-CoA ⇌ trans-2-C16-CoA in the cytosol. Delta(3,5)-Delta(2,4)-dienoyl-CoA isomerase, encoded by (DCI1 [YOR180C]) or (ECI1 [YLR284C]).
- O2 + Palmitoyl-CoA ⇌ H2O2 + trans-2-C16-CoA in the cytosol. Acyl-coenzyme A oxidase, encoded by POX1 [YGL205W].
- NADPH + H+ + trans-2,4-C16-CoA ⇌ NADP + trans-2-C16-CoA in the cytosol. Peroxisomal 2,4-dienoyl-CoA reductase SPS19, encoded by SPS19 [YNL202W].
- NADPH + H+ + trans-2-C16-CoA ⇌ NADP + Palmitoyl-CoA in the cytosol. Enoyl reductase TSC13, encoded by TSC13 [YDL015C].
- H+ + Malonyl-CoA + Palmitoyl-CoA ⇌ CoA + CO2 + 3-keto-C18-CoA in the cytosol. Elongation of fatty acids protein 2, encoded by (ELO2 [YCR034W]) or (ELO3 [YLR372W]).
- NAD + 3-hydroxy-C18-CoA ⇌ NADH + H+ + 3-keto-C18-CoA in the cytosol. D-3-hydroxyacyl-CoA dehydrogenase, encoded by FOX2 [YKR009C].
- NADPH + H+ + 3-keto-C18-CoA ⇌ NADP + 3-hydroxy-C18-CoA in the cytosol. Microsomal beta-keto-reductase, encoded by IFA38 [YBR159W].
- H2O + trans-2-C18-CoA ⇌ 3-hydroxy-C18-CoA in the cytosol. Acyl-coenzyme A oxidase, encoded by POX1 [YGL205W].
- 3-hydroxy-C18-CoA ⇌ trans-2-C18-CoA in the cytosol. Model-specific reaction, involved in the elongation of fatty acids, encoded by unknown gene.
- trans-3-C18-CoA ⇌ trans-2-C18-CoA in the cytosol. Delta(3,5)-Delta(2,4)-dienoyl-CoA isomerase, encoded by (DCI1 [YOR180C]) or (ECI1 [YLR284C]).
- O2 + octadecanoyl-CoA ⇌ H2O2 + trans-2-C18-CoA in the cytosol. Acyl-coenzyme A oxidase, encoded by POX1 [YGL205W].
- NADPH + H+ + trans-2,4-C18-CoA ⇌ NADP + trans-2-C18-CoA in the cytosol. Peroxisomal 2,4-dienoyl-CoA reductase SPS19, encoded by SPS19 [YNL202W].
- NADPH + H+ + trans-2-C18-CoA ⇌ NADP + octadecanoyl-CoA in the cytosol. Enoyl reductase TSC13, encoded by TSC13 [YDL015C].
- H+ + Malonyl-CoA + octadecanoyl-CoA ⇌ CoA + CO2 + 3-keto-C20-CoA in the cytosol. Elongation of fatty acids protein 2, encoded by (ELO2 [YCR034W]) or (ELO3 [YLR372W]).
- NADPH + H+ + 3-keto-C20-CoA ⇌ NADP + 3-hydroxy-C20-CoA in the cytosol. Microsomal beta-keto-reductase, encoded by IFA38 [YBR159W].
- 3-hydroxy-C20-CoA ⇌ trans-2-C20-CoA in the cytosol. Model-specific reaction, involved in the elongation of fatty acids, encoded by unknown gene.
- NADPH + H+ + trans-2-C20-CoA ⇌ NADP + C20-CoA in the cytosol. Enoyl reductase TSC13, encoded by TSC13 [YDL015C].
- H+ + Malonyl-CoA + C20-CoA ⇌ CoA + CO2 + 3-keto-C22-CoA in the cytosol. Elongation of fatty acids protein 2, encoded by (ELO2 [YCR034W]) or (ELO3 [YLR372W]).
- NADPH + H+ + 3-keto-C22-CoA ⇌ NADP + 3-hydroxy-C22-CoA in the cytosol. Microsomal beta-keto-reductase, encoded by IFA38 [YBR159W].
- NADPH + R-3-hydroxylhe-3-Keto-C22-CoA ⇌ NADP + 3-hydroxy-C22-CoA in the cytosol. 3-hydroxyacyl-[acyl-carrier-protein] dehydrase, encoded by FAS1 [YKL182W].
- 3-hydroxy-C22-CoA ⇌ H2O + trans-2-C22-CoA in the cytosol. Model-specific reaction, involved in the elongation of fatty acids, encoded by unknown gene.
- NADPH + H+ + trans-2-C22-CoA ⇌ NADP + C22-CoA in the cytosol. Enoyl reductase TSC13, encoded by TSC13 [YDL015C].
- H+ + Malonyl-CoA + C22-CoA ⇌ CoA + CO2 + 3-keto-C24-CoA in the cytosol. Elongation of fatty acids protein 2, encoded by (ELO2 [YCR034W]) or (ELO3 [YLR372W]).
- NADPH + H+ + 3-keto-C24-CoA ⇌ NADP + 3-hydroxy-C24-CoA in the cytosol. Microsomal beta-keto-reductase, encoded by IFA38 [YBR159W].
- 3-hydroxy-C24-CoA ⇌ H2O + trans-2-C24-CoA in the cytosol. Model-specific reaction, involved in the elongation of fatty acids, encoded by unknown gene.
- NADPH + H+ + trans-2-C24-CoA ⇌ NADP + C24-CoA in the cytosol. Enoyl reductase TSC13, encoded by TSC13 [YDL015C].
- H+ + Malonyl-CoA + C24-CoA ⇌ CoA + CO2 + 3-keto-C26-CoA in the cytosol. Elongation of fatty acids protein 2, encoded by (ELO2 [YCR034W]) or (ELO3 [YLR372W]).
- NADPH + H+ + 3-keto-C26-CoA ⇌ NADP + 3-hydroxy-C26-CoA in the cytosol. Microsomal beta-keto-reductase, encoded by IFA38 [YBR159W].
- 3-hydroxy-C26-CoA ⇌ H2O + trans-2-C26-CoA in the cytosol. Model-specific reaction, involved in the elongation of fatty acids, encoded by unknown gene.
- NADPH + H+ + trans-2-C26-CoA ⇌ NADP + C26-CoA in the cytosol. Enoyl reductase TSC13, encoded by TSC13 [YDL015C].
- ATP + CoA + C26-acid ⇌ PPi + AMP + C26-CoA in the cytosol. Very long-chain fatty acyl-CoA synthetase, encoded by FAT1 [YBR041W].
- C26-CoA ⇌ Long-chain acyl-CoA in the cytosol. Model-specific reaction, involved in sphingoglycolipid metabolism, encoded by unknown gene.
- ATP + CoA + H+ + C24-acid ⇌ PPi + AMP + C24-CoA in the cytosol. Very long-chain fatty acyl-CoA synthetase, encoded by FAT1 [YBR041W].
- ATP + CoA + H+ + ocdca ⇌ PPi + AMP + octadecanoyl-CoA in the cytosol. Long-chain-fatty-acid--CoA ligase 3, encoded by (FAA3 [YIL009W]) or (FAA4 [YMR246W]) or (FAT1 [YBR041W]).